Nucleotide Metabolism in an organism or community that the file does not name
Subsystem of lane122s000604_bin.1.o (franciscozorrilla/soil_auxo), a genome-scale metabolic model of an organism or community that the file does not name. It holds 3 reactions and 1 gene.
The model file names no subsystems; reactions are grouped by the subsystem or pathway that their identifiers have in BiGG, VMH, KEGG or MetaCyc, so a group may be only a fragment of its pathway.

- Cytidine + DTTP <-> CMP + DTDP + H+ in the cytosol. DTTP cytidine 5'-phosphotransferase, no gene assigned.
- ATP + Ammonium + UTP -> ADP + CTP + 2 H+ + Phosphate in the cytosol. CTP synthase  NH3 (EC 6.3.4.2), encoded by k141_62402_flag_1_multi_3_0000_len_2015_2.
- ATP + Deoxyribose -> 2-Deoxy-D-ribose 5-phosphate + ADP + H+ in the cytosol. Deoxyribokinase, no gene assigned.